One subsystem of filtered-Reactions.tbl (DriesClose/Validation-PaRMMoSaHN), a genome-scale metabolic model of an organism or community that the file does not name: 12 reactions and 6 genes.

1. Acetyl-CoA carbon-dioxide ligase, EC 2.1.3.15
   Acetyl-CoA + carboxybiotin => Malonyl-CoA + BIOT  (cytosol)
   Genes: MAHDIM_04645 and MAHDIM_04650

2. Malonyl-CoA:[acyl-carrier-protein] S-malonyltransferase, EC 2.3.1.39
   Malonyl-CoA + ACP => CoA + Malonyl-acyl-carrierprotein-  (cytosol)
   Genes: MAHDIM_04390 or MAHDIM_04615
   KEGG R01626; MetaNetX MNXR101421

3. Octanoyl-[acyl-carrier protein]:malonyl-[acyl-carrier-protein] C-acyltransferase (decarboxylating), EC 2.3.1.180
   H+ + Octanoyl-ACP + Malonyl-acyl-carrierprotein- => CO2 + 3-oxodecanoyl-acp + ACP  (cytosol)
   Genes: MAHDIM_04390 or MAHDIM_04605 or MAHDIM_04625
   KEGG R04960; MetaNetX MNXR109251

4. acetyl-CoA:[acyl-carrier-protein] S-acetyltransferase, EC 2.3.1.180
   Acetyl-CoA + ACP <=> CoA + Acetyl-ACP  (cytosol)
   Genes: MAHDIM_04390 or MAHDIM_04605
   KEGG R01624; MetaNetX MNXR95376

5. Acyl-[acyl-carrier-protein]:malonyl-[acyl-carrier-protein] C-acyltransferase (decarboxylating), EC 2.3.1.180
   H+ + Malonyl-acyl-carrierprotein- + Acetyl-ACP => CO2 + Acetoacetyl-ACP + ACP  (cytosol)
   Genes: MAHDIM_04390 or MAHDIM_04605 or MAHDIM_04625
   KEGG R04355; MetaNetX MNXR100912

6. Tetradecanoyl-[acyl-carrier protein]:malonyl-[acyl-carrier-protein] C-acyltransferase (decarboxylating), EC 2.3.1.180
   H+ + Myristoyl-ACP + Malonyl-acyl-carrierprotein- => CO2 + 3-oxohexadecanoyl-acp + ACP  (cytosol)
   Genes: MAHDIM_04390 or MAHDIM_04605 or MAHDIM_04625
   KEGG R04968; MetaNetX MNXR109257

7. dodecanoyl-[acyl-carrier-protein]:malonyl-[acyl-carrier-protein] C-acyltransferase (decarboxylating), EC 2.3.1.180
   H+ + Dodecanoyl-ACP + Malonyl-acyl-carrierprotein- => CO2 + 3-oxotetradecanoyl-acp + ACP  (cytosol)
   Genes: MAHDIM_04390 or MAHDIM_04605 or MAHDIM_04625
   KEGG R04726; MetaNetX MNXR109082

8. butyryl-[acyl-carrier protein]:malonyl-[acyl-carrier-protein] C-acyltransferase (decarboxylating), EC 2.3.1.180
   H+ + Butyryl-ACP + Malonyl-acyl-carrierprotein- => CO2 + 3-Oxohexanoyl-[acp] + ACP  (cytosol)
   Genes: MAHDIM_04390 or MAHDIM_04605 or MAHDIM_04625
   KEGG R04952; MetaNetX MNXR109245

9. Decanoyl-[acyl-carrier protein]:malonyl-[acyl-carrier-protein] C-acyltransferase (decarboxylating), EC 2.3.1.180
   H+ + Decanoyl-ACP + Malonyl-acyl-carrierprotein- => CO2 + 3-oxododecanoyl-acp + ACP  (cytosol)
   Genes: MAHDIM_04390 or MAHDIM_04605 or MAHDIM_04625
   KEGG R04963; MetaNetX MNXR109254

10. hexanoyl-[acyl-carrier protein]:malonyl-[acyl-carrier-protein] C-acyltransferase (decarboxylating), EC 2.3.1.180
   H+ + Hexanoyl-ACP + Malonyl-acyl-carrierprotein- => CO2 + 3-oxooctanoyl-acp + ACP  (cytosol)
   Genes: MAHDIM_04390 or MAHDIM_04605 or MAHDIM_04625
   KEGG R04957; MetaNetX MNXR109248

11. beta-ketoacyl-ACP synthase (2), EC 2.3.1.180
   H+ + Acetyl-CoA + Malonyl-acyl-carrierprotein- => CO2 + CoA + Acetoacetyl-ACP  (cytosol)
   Genes: MAHDIM_04605
   KEGG R10707; MetaNetX MNXR100913

12. Acetyl-CoA:carbon-dioxide ligase (ADP-forming), EC 2.1.3.15
   Acetyl-CoA + Carboxybiotin-carboxyl-carrier protein => Malonyl-CoA + Holo-[carboxylase]  (cytosol)
   Genes: MAHDIM_04645 and MAHDIM_04650
   KEGG R04386; MetaNetX MNXR95220

Genes: MAHDIM_04645, MAHDIM_04650, MAHDIM_04390, MAHDIM_04605, MAHDIM_04625, MAHDIM_04615

Subsystem: fatty acid biosynthesis initiation I